One subsystem of 2702.498 (emmamglass/bacterialvaginosis_interactions), a genome-scale metabolic model of Gardnerella vaginalis: 16 reactions and 15 genes.
The model file names no subsystems; reactions are grouped by the subsystem or pathway that their identifiers have in BiGG, VMH, KEGG or MetaCyc, so a group may be only a fragment of its pathway.
Gene identifiers with a prefix, such as vow:A9237_17550, appear to be sequence matches in KEGG and can belong to other species.

- Pretyrosine + H+ => CO2 + L-Phenylalanine + H2O in the cytosol. L-Arogenate hydro-lyase (decarboxylating) (EC 4.2.1.51, 4.2.1.91), encoded by vow:A9237_17550 or vbr:A6E01_16510 or bbay:A4V04_08065 or gva:HMPREF0424_0482.
- Phosphoenolpyruvate + D-Erythrose4-phosphate + H2O => DAHP + Phosphate in the cytosol. Dahpsyn-Rxn.N (EC 2.5.1.54, 4.1.2.15), encoded by gva:HMPREF0424_0218.
- DAHP => 5-Dehydroquinate + Phosphate in the cytosol. 3-Dehydroquinate-Synthase-Rxn.D (EC 4.2.3.4), encoded by gva:HMPREF0424_0380.
- 5-Dehydroquinate <=> H2O + 3-Dehydroshikimate in the cytosol. 3-DEHYDROQUINATE-DEHYDRATASE-RXN (EC 4.2.1.10), encoded by gva:HMPREF0424_0381.
- NADP + Shikimate <=> 3-Dehydroshikimate + NADPH + H+ in the cytosol. Shikimate 5-Dehydrogenase (EC 1.1.1.25, 1.1.1.282), encoded by ptp:RCA23_c30470 or gva:HMPREF0424_0911.
- Shikimate + ATP <=> 3-phosphoshikimate + ADP + H+ in the cytosol. ATP:shikimate 3-phosphotransferase (EC 2.7.1.71), encoded by gva:HMPREF0424_0380.
- Phosphoenolpyruvate + 3-phosphoshikimate => Phosphate + 5-O--1-Carboxyvinyl-3-phosphoshikimate in the cytosol. 3-Phosphoshikimate 1-Carboxyvinyltransferase (EC 2.5.1.19), encoded by gva:HMPREF0424_0622.
- 5-O--1-Carboxyvinyl-3-phosphoshikimate => Chorismate + Phosphate in the cytosol. Chorismate Synthase (EC 4.2.3.5), encoded by gva:HMPREF0424_0379.
- Chorismate => Prephenate in the cytosol. Chorismate Mutase (EC 5.4.99.5), encoded by gva:HMPREF0424_0113 or gva:HMPREF0424_0482.
- Prephenate + H+ => Phenylpyruvate + H2O + CO2 in the cytosol. Prephenate Dehydratase (EC 4.2.1.51, 4.2.1.91), encoded by vow:A9237_17550 or vbr:A6E01_16510 or bbay:A4V04_08065 or gva:HMPREF0424_0482.
- NAD + Prephenate => p-hydroxyphenylpyruvate + NADH + CO2 in the cytosol. Prephenate Dehydrogenase (EC 1.3.1.12), encoded by gva:HMPREF0424_0483.
- Anthranilate + PRPP => N-5-phosphoribosyl-anthranilate + PPi + H+ in the cytosol. ANPRT (EC 2.4.2.18), encoded by daa:AKL17_1428.
- N-5-phosphoribosyl-anthranilate <=> 1-(2-carboxyphenylamino)-1-deoxyribulose 5-phosphate in the cytosol. N-(5-Phospho-beta-D-ribosyl)anthranilate ketol-isomerase (EC 5.3.1.24), no gene assigned.
- 1-(2-carboxyphenylamino)-1-deoxyribulose 5-phosphate + H+ => H2O + CO2 + Indoleglycerol phosphate in the cytosol. 1-(2-Carboxyphenylamino)-1-Deoxy-D-Ribulose-5-Phosphate Carboxy-Lyase(Cyclizing) (EC 4.1.1.48), no gene assigned.
- Indoleglycerol phosphate <=> indol + Glyceraldehyde3-phosphate in the cytosol. (1S,2R)-1-C-(Indol-3-Yl)Glycerol 3-Phosphate D-Glyceraldehyde-3-Phosphate-Lyase (EC 4.1.2.8, 4.2.1.20), encoded by gva:HMPREF0424_1349.
- L-Serine + indol => L-Tryptophan + H2O in the cytosol. L-Serine hydro-lyase (adding indoleglycerol-phosphate) (EC 4.2.1.122, 4.2.1.20), encoded by gva:HMPREF0424_1349.

Genes: vow:A9237_17550, vbr:A6E01_16510, bbay:A4V04_08065, gva:HMPREF0424_0482, gva:HMPREF0424_0218, gva:HMPREF0424_0380, gva:HMPREF0424_0379, gva:HMPREF0424_0483, gva:HMPREF0424_0113, ptp:RCA23_c30470, gva:HMPREF0424_0911, gva:HMPREF0424_0381, gva:HMPREF0424_0622, daa:AKL17_1428, gva:HMPREF0424_1349

Subsystem: Phenylalanine, tyrosine and tryptophan biosynthesis